One subsystem of 102611.3 (emmamglass/Bacterial_Pathogens_GENRE_Database), a genome-scale metabolic model of Helicobacter pylori J166: 18 reactions and 26 genes.
The model file names no subsystems; reactions are grouped by the subsystem or pathway that their identifiers have in BiGG, VMH, KEGG or MetaCyc, so a group may be only a fragment of its pathway.
The model names genes by KEGG entries, such as hpj:jhp_1133. These are probably homologs, not this organism's own genes.

1. Serine Acetyltransferase, EC 2.3.1.30
   Acetyl-CoA + L-Serine <-> O-Acetyl-L-serine + CoA  (cytosol)
   Genes: hpj:jhp_1133

2. Cysteine Synthase, EC 2.5.1.47, 2.5.1.65
   H2S + O-Acetyl-L-serine -> Acetate + L-Cysteine  (cytosol)
   Genes: hpyb:HPOKI102_00835

3. L-Cysteine Hydrogen-Sulfide-Lyase (Deaminating; Pyruvate-Forming), EC 4.1.99.1, 4.4.1.1, 4.4.1.28
   H2O + L-Cysteine -> H2S + NH3 + Pyruvate + H+  (cytosol)
   Genes: hpyl:HPOK310_0118

4. L-Cystine L-Cysteine-Lyase (Deaminating), EC 4.4.1.1, 4.4.1.8
   L-Cystine + H2O <-> Thiocysteine + NH3 + Pyruvate  (cytosol)
   Genes: hpyl:HPOK310_0118

5. CGT, EC 2.6.1.1, 2.6.1.3
   Mercaptopyruvate + L-Glutamate <-> 2-Oxoglutarate + L-Cysteine  (cytosol)
   Genes: hpl:HPB8_876

6. L-Cysteate:2-oxoglutarate aminotransferase, EC 2.6.1.1
   L-Cysteate + 2-Oxoglutarate <-> 3-Sulfopyruvate + L-Glutamate  (cytosol)
   Genes: hpl:HPB8_876

7. 3-Sulfino-L-Alanine:2-Oxoglutarate Aminotransferase, EC 2.6.1.1
   3-Sulfinoalanine + 2-Oxoglutarate <-> 3-Sulfinopyruvate + L-Glutamate  (cytosol)
   Genes: hpl:HPB8_876

8. 5-Methylthio-5-deoxy-D-ribose-1-phosphate ketol-isomerase, EC 5.3.1.23
   methylthioribose-1-phosphate <-> methylthioribulose-1-phosphate  (cytosol)
   Genes: aae:aq_2114

9. Beta-cystathionase, EC 4.4.1.8
   (2R)-2-azaniumyl-4-{[(2R)-2-azaniumyl-2-carboxylatoethyl]sulfanyl}butanoate + H2O -> NH3 + Pyruvate + Homocysteine  (cytosol)
   Genes: hpyl:HPOK310_0118

10. 5-Methyltetrahydrofolate:L-homocysteine S-methyltransferase, EC 2.1.1.13
   5-Methyltetrahydrofolate + Homocysteine <-> L-Methionine + Tetrahydrofolate  (cytosol)
   Genes: daa:AKL17_2636

11. Methionine Adenosyltransferase, EC 2.5.1.6
   L-Methionine + H2O + ATP -> Phosphate + PPi + S-Adenosyl-L-methionine + H+  (cytosol)
   Genes: heg:HPGAM_01125

12. DNA (cytosine-5-)-methyltransferase, EC 2.1.1.37
   S-Adenosyl-L-methionine + DNA cytosine <-> S-Adenosyl-homocysteine + DNA 5-methylcytosine + H+  (cytosol)
   Genes: gle:CJD39_08640 or hpa:HPAG1_0460 or hpl:HPB8_1520 or hcn:HPB14_00245 or ank:AnaeK_3948 or mbh:MMB_0688 or leq:BCB68_09495 or hca:HPPC18_00245 or hpi:hp908_0479 or echg:FY206_05140 or ere:EUBREC_0628 or fpy:FPG101_03045 or heg:HPGAM_05780 or sgq:SGLAD_v1c04160 or cis:CINS_0044

13. S-Adenosyl-L-homocysteine homocysteinylribohydrolase, EC 3.2.2.9
   H2O + S-Adenosyl-homocysteine <-> S-Ribosylhomocysteine + Adenine  (cytosol)
   Genes: hpl:HPB8_1476

14. 5'-methylthioadenosine nucleosidase, EC 3.2.2.16, 3.2.2.9
   5-Methylthioadenosine + H2O <-> 5-Methylthio-D-ribose + Adenine  (cytosol)
   Genes: hpl:HPB8_1476

15. S-(5-deoxy-D-ribos-5-yl)-L-homocysteine homocysteine-lyase[(4S)-4,5-dihydroxypentan-2,3-dione-forming], EC 4.4.1.21
   S-Ribosylhomocysteine -> N-(3-Oxododecanoyl)homoserine lactone + Homocysteine  (cytosol)
   Genes: hpp:HPP12_0107

16. L-Serine hydro-lyase (deaminating), EC 4.3.1.17
   L-Serine <-> Dehydroalanine + H2O  (cytosol)
   Genes: hpl:HPB8_1434

17. Putrescine Aminopropyltransferase, EC 2.5.1.16
   S-Adenosylmethioninamine + Putrescine <-> H+ + 5-Methylthioadenosine + Spermidine  (cytosol)
   Genes: hpc:HPPC_04215

18. S-Adenosylmethioninamine:Spermidine 3-Aminopropyltransferase, EC 2.5.1.16, 2.5.1.22
   Spermine + H+ + 5-Methylthioadenosine <-> Spermidine + S-Adenosylmethioninamine  (cytosol)
   Genes: hpc:HPPC_04215

Genes: gle:CJD39_08640, hpa:HPAG1_0460, hpl:HPB8_1520, hcn:HPB14_00245, ank:AnaeK_3948, mbh:MMB_0688, leq:BCB68_09495, hca:HPPC18_00245, hpi:hp908_0479, echg:FY206_05140, ere:EUBREC_0628, fpy:FPG101_03045, heg:HPGAM_05780, sgq:SGLAD_v1c04160, cis:CINS_0044, hpp:HPP12_0107, heg:HPGAM_01125, hpl:HPB8_1476, hpj:jhp_1133, aae:aq_2114, hpyl:HPOK310_0118, hpl:HPB8_1434, hpl:HPB8_876, hpc:HPPC_04215, hpyb:HPOKI102_00835, daa:AKL17_2636

Subsystem: Cysteine and methionine metabolism